KBase model GCF_000022905.1, a genome-scale metabolic model of Corynebacterium aurimucosum ATCC 700975: subsystems with one or two reactions
The model file names no subsystems; reactions are grouped by the subsystem or pathway that their identifiers have in BiGG, VMH, KEGG or MetaCyc, so a group may be only a fragment of its pathway.

Cysteine Metabolism
1. Sulfate adenyltransferase
   H2O + ATP + GTP + Sulfate <=> Phosphate + PPi + GDP + H+ + APS  (cytosol)
   Genes: CAURI_RS12195 and cysD [CAURI_RS12200]
2. O3-acetyl-L-serine:thiosulfate 2-amino-2-carboxyethyltransferase (reducing, L-cysteine-forming), EC 2.5.1.47, 2.5.1.49
   H2S2O3 + O-Acetyl-L-serine + trdrd => Acetate + H+ + Sulfite + L-Cysteine + trdox  (cytosol)
   Genes: CAURI_RS01970 and cysK [CAURI_RS11245]

S-adenosyl-L-methionine cycle I
1. S-ribosylhomocysteine lyase, EC 4.4.1.21
   S-Ribosylhomocysteine => Homocysteine + 4-5-dihydroxy-2-3-pentanedione  (cytosol)
   Genes: CAURI_RS01545

(aminomethyl)phosphonate degradation
1. diphosphate phosphohydrolase, EC 3.6.1.1
   H2O + PPi => 2 Phosphate + H+  (cytosol)
   Genes: CAURI_RS11780

Ascorbate and aldarate metabolism
1. L-gulono-1,4-lactone:oxygen 2-oxidoreductase, EC 1.1.3.8
   O2 + L-Gulonolactone => H2O2 + L-xylo-Hexulonolactone  (cytosol)
   Genes: CAURI_RS05030
2. rxn00449, EC 1.1.3.8
   L-Ascorbate + H+ <=> L-xylo-Hexulonolactone  (cytosol)
   Genes: CAURI_RS05030

Taurine and hypotaurine metabolism
1. ATP:acetate phosphotransferase, EC 2.7.2.1, 2.7.2.15
   ATP + Acetate <=> ADP + Acetylphosphate  (cytosol)
   Genes: CAURI_RS11970
2. acetyl-CoA:phosphate acetyltransferase, EC 2.3.1.8
   Phosphate + Acetyl-CoA <=> CoA + Acetylphosphate  (cytosol)
   Genes: pta [CAURI_RS11975]

Transport, Vacuolar
1. H2Ot5
   H2O [cytosol] => H2O [extracellular space]
2. GLUt2
   L-Glutamate [extracellular space] + H+ [extracellular space] <=> L-Glutamate [cytosol] + H+ [cytosol]
   Genes: CAURI_RS13125 and CAURI_RS05060

Purine and Pyrimidine Biosynthesis
1. dihydroorotic acid (menaquinone-8), EC 1.3.3.1
   S-Dihydroorotate + Menaquinone 8 => Orotate + Menaquinol 8  (cytosol)
   Genes: CAURI_RS06515

glycerol degradation I
1. glycerol transport in/out via diffusion reversible
   Glycerol [cytosol] <=> Glycerol [extracellular space]
   Genes: CAURI_RS12480

Butirosin and neomycin biosynthesis
1. FMNH2:NAD+ oxidoreductase, EC 1.5.1.-, 1.5.1.29, 1.5.1.39
   NADH + FMN + 2 H+ => NAD + FMNH2  (cytosol)
   Genes: CAURI_RS07325

Teichoic acid biosynthesis
1. trans-hexaprenyltranstransferase, EC 2.5.1.-, 2.5.1.30
   Isopentenyldiphosphate + all-trans-Hexaprenyl diphosphate => PPi + H+ + all-trans-Heptaprenyl diphosphate  (cytosol)
   Genes: CAURI_RS01910

Carbon fixation in photosynthetic organisms
1. Sedoheptulose 1,7-bisphosphate D-glyceraldehyde-3-phosphate-lyase, EC 4.1.2.-, 4.1.2.13
   Sedoheptulose 1,7-bisphosphate <=> Glycerone-phosphate + D-Erythrose4-phosphate  (cytosol)
   Genes: fbaA [CAURI_RS12055]
2. D-Fructose 6-phosphate:D-glyceraldehyde-3-phosphate glycolaldehyde transferase, EC 2.2.1.1
   D-fructose-6-phosphate + Glyceraldehyde3-phosphate <=> D-Xylulose5-phosphate + D-Erythrose4-phosphate  (cytosol)
   Genes: tkt [CAURI_RS06310]

Peptidoglycan Metabolism
1. Undecaprenyl-diphospho-N-acetylmuramoyl-(N-acetylglucosamine)-, EC 6.3.1.2
   ATP + NH3 + Undecaprenyl-diphospho-N-acetylmuramoyl-(N-acetylglucosamine)-L-alanyl-D-glutamyl-L-lysyl-D-alanyl-D-alanine => ADP + Phosphate + H+ + Undecaprenyl-diphospho-N-acetylmuramoyl-(N-acetylglucosamine)-L-alanyl-D-glutaminyl-L-lysyl-D-alanyl-D-alanine  (cytosol)
   Genes: glnA [CAURI_RS09035] and glnA [CAURI_RS08950]

Aminobenzoate degradation
1. Acylamide aminohydrolase, EC 3.5.1.4
   H2O + Benzamide => NH3 + Benzoate  (cytosol)
   Genes: CAURI_RS12105
2. 4-Nitrophenyl phosphate phosphohydrolase, EC 3.1.3.1, 3.1.3.2, 3.1.3.41
   H2O + 4-Nitrophenyl phosphate => Phosphate + PNP  (cytosol)
   Genes: CAURI_RS08550

Sulfur metabolism
1. AMP,sulfite:thioredoxin-disulfide oxidoreductase(adenosine-5'-phosphosulfate-forming), EC 1.8.4.10
   APS + trdrd => AMP + H+ + Sulfite + trdox  (cytosol)
   Genes: CAURI_RS12205
2. adenosine 3',5'-bisphosphate,sulfite:oxidized-thioredoxin oxidoreductase (3'-phosphoadenosine-5'-phosphosulfate -forming), EC 1.8.4.8
   3-phosphoadenylylsulfate + trdrd => Adenosine 3-5-bisphosphate + H+ + Sulfite + trdox  (cytosol)
   Genes: CAURI_RS12205

Pentose and glucuronate interconversions
1. UTP:alpha-D-glucose-1-phosphate uridylyltransferase, EC 2.7.7.9
   UTP + Glucose-1-phosphate <=> PPi + UDP-glucose  (cytosol)
   Genes: CAURI_RS04400
2. L-Arabitol:NADP+ 1-oxidoreductase, EC 1.1.1.21
   NADP + L-Lyxitol <=> NADPH + H+ + L-Arabinose  (cytosol)
   Genes: CAURI_RS04075 and CAURI_RS10640

Lipoic acid metabolism
1. ATP:lipoate adenylyltransferase, EC 2.7.7.63
   ATP + Lipoate <=> PPi + Lipoyl-AMP  (cytosol)
   Genes: CAURI_RS05065

superoxide radicals degradation
1. Superoxide:superoxide oxidoreductase, EC 1.15.1.1
   2 H+ + 2 O2- => O2 + H2O2  (cytosol)
   Genes: CAURI_RS12565

superpathway of chorismate metabolism
1. GTP 7,8-8,9-dihydrolase, EC 3.5.4.16
   H2O + GTP => Formate + H+ + 7,8-Dihydroneopterin 3'-triphosphate  (cytosol)
   Genes: folE [CAURI_RS11755]
2. 1,4-dihydroxy-2-naphthoate octaprenyltransferase, EC 2.5.1.74
   1-4-Dihydroxy-2-naphthoate + Farnesylfarnesylgeraniol => CO2 + PPi + 2-Demethylmenaquinol 8  (cytosol)

TCA cycle VII (acetate-producers)
1. FAD-dependent malate dehydrogenase, EC 1.1.5.4, 1.1.99.16
   L-Malate + Ubiquinone-8 => Oxaloacetate + Ubiquinol-8  (cytosol)
   Genes: mqo [CAURI_RS08060]

Lysine degradation
1. 6-Amino-2-oxohexanoate cyclation
   2-Oxo-6-aminocaproate => H2O + H+ + delta1-Piperideine-2-carboxylate  (cytosol)

glycerol degradation V
1. Phosphoenolpyruvate:glycerone phosphotransferase, EC 2.7.1.121
   Phosphoenolpyruvate + Glycerone <=> Pyruvate + Glycerone-phosphate  (cytosol)
   Genes: dhaM [CAURI_RS07620] or dhaM [CAURI_RS07620] or dhaL [CAURI_RS07625] or dhaM [CAURI_RS07620] or dhaK [CAURI_RS07630]

Glutathione metabolism
1. L-cysteinylglycine dipeptidase, EC 3.4.11.1, 3.4.11.2, 3.4.11.23
   H2O + Cys-Gly <=> Glycine + L-Cysteine  (cytosol)
   Genes: (map [CAURI_RS08095] and map [CAURI_RS02365]) or CAURI_RS08885 or (CAURI_RS07240 and CAURI_RS06635) or (pepN [CAURI_RS10655] and pepN [CAURI_RS13195])
2. glutathione gamma-glutamylaminopeptidase, EC 2.3.2.2, 3.4.19.13
   L-Glutamate + Cys-Gly => H2O + GSH  (cytosol)

heterolactic fermentation
1. rxn11040, EC 1.1.1.343, 1.1.1.44
   NAD + 6-Phospho-D-gluconate <=> NADH + CO2 + D-Ribulose5-phosphate  (cytosol)
   Genes: gndA [CAURI_RS06760]

ATP biosynthesis
1. F(1)-ATPase, EC 3.6.3.14, 7.1.2.2
   ADP [cytosol] + Phosphate [cytosol] + 4 H+ [extracellular space] <=> H2O [cytosol] + ATP [cytosol] + 3 H+ [cytosol]
   Genes: CAURI_RS05595 and atpA [CAURI_RS05620] and CAURI_RS05615 and atpD [CAURI_RS05630] and CAURI_RS05625 and CAURI_RS05635

adenosylcobalamin biosynthesis II (aerobic)
1. S-adenosyl-L-methionine:uroporphyrinogen-III C-methyltransferase, EC 2.1.1.107
   S-Adenosyl-L-methionine + UroporphyrinogenIII <=> S-Adenosyl-homocysteine + H+ + Precorrin 1  (cytosol)
   Genes: cobA [CAURI_RS03545] and CAURI_RS01665
2. S-adenosyl-L-methionine:precorrin-1 C-methyltransferase, EC 2.1.1.107
   S-Adenosyl-L-methionine + Precorrin 1 <=> S-Adenosyl-homocysteine + Precorrin 2  (cytosol)
   Genes: cobA [CAURI_RS03545] and CAURI_RS01665

D-Alanine metabolism
1. alanine racemase, EC 5.1.1.1
   L-Alanine <=> D-Alanine  (cytosol)
   Genes: alr [CAURI_RS02490]
2. D-AlanineD-Alanine ligase (ADP-forming), EC 6.3.2.4
   ATP + 2 D-Alanine => ADP + Phosphate + H+ + Ala-Ala  (cytosol)

Butanoate metabolism
1. Acetoacetate:CoA ligase (AMP-forming), EC 6.2.1.16
   ATP + CoA + Acetoacetate => PPi + AMP + H+ + Acetoacetyl-CoA  (cytosol)
   Genes: CAURI_RS01585 and CAURI_RS01580 and CAURI_RS09485 and CAURI_RS01380

aerobic respiration I (cytochrome c)
1. dihydronicotinamide adenine dinucleotide-coenzyme Q reductase, EC 1.6.5.2, 1.6.5.3, 1.6.5.9
   NADH + H+ + Ubiquinone-8 => NAD + Ubiquinol-8  (cytosol)
   Genes: CAURI_RS06735
2. fumarate reductase complex (i.e. FRD, involved in anaerobic respiration, repressed in aerobic respiration), EC 1.3.5.1, 1.3.99.1
   Succinate + Ubiquinone-8 <=> Fumarate + Ubiquinol-8  (cytosol)
   Genes: CAURI_RS01460 or (CAURI_RS01465 and CAURI_RS01460)

ophiobolin F biosynthesis
1. geranylgeranyl-diphosphate:isopentenyl-diphosphate transtransferase, EC 2.5.1.81
   Isopentenyldiphosphate + Geranylgeranyl diphosphate => PPi + H+ + pendp  (cytosol)
   Genes: CAURI_RS01910

enterobacterial common antigen biosynthesis
1. UDP-N-acetyl-D-glucosamine:undecaprenyl-phosphate N-acetyl-D-glucosamine phosphotransferase, EC 2.7.8.33
   UDP-N-acetylglucosamine + Undecaprenylphosphate <=> UMP + Undecaprenyl diphospho N-acetyl-glucosamine  (cytosol)
   Genes: CAURI_RS05590

Quinone Biosynthesis
1. PPTT, EC 2.5.1.-, 2.5.1.33
   Isopentenyldiphosphate + pendp => PPi + H+ + all-trans-Hexaprenyl diphosphate  (cytosol)
   Genes: CAURI_RS01910

Selenocompound metabolism
1. ATP:selenide, water phosphotransferase, EC 2.7.9.3
   H2O + ATP + Selenide <=> Phosphate + AMP + 2 H+ + Selenophosphate  (cytosol)
   Genes: selD [CAURI_RS05095]

L-methionine salvage from L-homocysteine
1. S-methylmethionine homocysteine transmethylase, EC 2.1.1.10
   Homocysteine + S-Methyl-L-methionine <=> 2 L-Methionine + H+  (cytosol)
   Genes: mmuM [CAURI_RS03285]

pyruvate to cytochrome bo oxidase electron transfer
1. pyruvic (cytochrome b1) dehydrogenase, EC 1.2.2.2, 1.2.5.1
   H2O + Pyruvate + Ubiquinone-8 => CO2 + Acetate + Ubiquinol-8  (cytosol)
   Genes: CAURI_RS11515

long-chain fatty acid activation
1. acyl-coenzyme A ligase, EC 6.2.1.3
   ATP + CoA + ocdca => PPi + AMP + H+ + strcoa  (cytosol)
   Genes: CAURI_RS01585 and CAURI_RS01580 and CAURI_RS09485 and CAURI_RS01380
2. acyl-coenzyme A ligase, EC 6.2.1.3
   ATP + CoA + Myristic acid => PPi + AMP + H+ + Myristoyl-CoA  (cytosol)
   Genes: CAURI_RS01580 and CAURI_RS09485 and CAURI_RS01585 and CAURI_RS01380

Valine, leucine, and isoleucine metabolism
1. 3-Hydroxy-2-methylpropanoate:NAD+ oxidoreductase, EC 1.1.1.31
   NAD + 3-Hydroxyisobutyrate <=> NADH + H+ + 3-Oxo-2-methylpropanoate  (cytosol)
   Genes: mmsB [CAURI_RS04635] or (CAURI_RS04615 and CAURI_RS03115)
2. 3-isopropylmalate dehydrogenase
   NAD + 2-Isopropylmalate => NADH + CO2 + 4MOP  (cytosol)

Carbon fixation pathways in prokaryotes
1. Succinate:(acceptor) oxidoreductase, EC 1.3.99.1
   Fumarate + FADH2 => FAD + Succinate + H+  (cytosol)
   Genes: CAURI_RS01465 and CAURI_RS01460

superpathway of cytosolic glycolysis (plants), pyruvate dehydrogenase and TCA cycle
1. 2-Oxoglutarate dehydrogenase complex, EC 1.2.1.M9, 1.2.4.2, 1.8.1.4
   NAD + CoA + 2-Oxoglutarate <=> NADH + CO2 + Succinyl-CoA  (cytosol)
   Genes: CAURI_RS05300 or CAURI_RS05300

Channel-type facilitator
1. potassium transport out via proton antiport, EC 2.A.37.-.-
   H+ [extracellular space] + K+ [cytosol] <=> H+ [cytosol] + K+ [extracellular space]
   Genes: CAURI_RS00865 or CAURI_RS00870

Styrene degradation
1. AMID5, EC 3.5.1.4
   H2O + Acrylamide => NH3 + Acrylate  (cytosol)
   Genes: CAURI_RS12105

trehalose biosynthesis I
1. UDPglucose:D-glucose-6-phosphate 1-alpha-D-glucosyltransferase, EC 2.4.1.15
   UDP-glucose + D-glucose-6-phosphate <=> UDP + Trehalose 6-phosphate  (cytosol)
   Genes: CAURI_RS11555

Nucleotide Metabolism
1. adenylate kinase (Inorganic triphosphate)
   AMP + Triphosphate <=> ADP + PPi  (cytosol)
   Genes: CAURI_RS02360

superpathway of histidine, purine, and pyrimidine biosynthesis
1. (S)-dihydroorotate:quinone oxidoreductase, EC 1.3.3.1, 1.3.5.2
   S-Dihydroorotate + Ubiquinone-8 => Orotate + Ubiquinol-8  (cytosol)
   Genes: CAURI_RS06515

Transport, Outer Membrane Porin
1. Potassium uptake, EC 1.A.1.-.-
   K+ [extracellular space] <=> K+ [cytosol]
   Genes: CAURI_RS10725

Tryptophan metabolism
1. Indole-3-acetamide amidohydrolase, EC 3.5.1.4
   H2O + Indole-3-acetamide => NH3 + Indoleacetate  (cytosol)
   Genes: CAURI_RS12105

Respiration
1. Ferredoxin:NADP+ oxidoreductase, EC 1.18.1.2
   NADP + H+ + Reducedferredoxin <=> NADPH + Oxidizedferredoxin  (cytosol)
   Genes: CAURI_RS03520

sedoheptulose bisphosphate bypass
1. ATP:Sedoheptulose 7-phosphate 1-phosphotransferase, EC 2.7.1.11
   ATP + Sedoheptulose7-phosphate <=> ADP + H+ + Sedoheptulose 1,7-bisphosphate  (cytosol)
   Genes: CAURI_RS05825

pyruvate fermentation to ethanol II
1. pyruvate carboxy-lyase (acetaldehyde-forming), EC 4.1.1.1
   Pyruvate + H+ <=> CO2 + Acetaldehyde  (cytosol)
   Genes: CAURI_RS00805

superpathway of purine nucleotides de novo biosynthesis II
1. glycinamide ribonucleotide transformylase, EC 2.1.2.-
   ATP + Formate + GAR => ADP + Phosphate + H+ + N-Formyl-GAR  (cytosol)
   Genes: purT [CAURI_RS12005]

pentose phosphate pathway (oxidative branch) I
1. D-glucose-6-phosphate:NADP+ 1-oxidoreductase, EC 1.1.1.363, 1.1.1.49
   NADP + D-glucose-6-phosphate <=> NADPH + H+ + 6-phospho-D-glucono-1-5-lactone  (cytosol)
   Genes: zwf [CAURI_RS06300]

Fatty acid activation
1. fatty-acid--CoA ligase (octadecenoate)
   ATP + CoA + octadecenoate => PPi + AMP + Octadecenoyl-CoA  (cytosol)
   Genes: CAURI_RS09485 and CAURI_RS01580 and CAURI_RS01585 and CAURI_RS01380

Alternate Carbon Metabolism
1. Amylomaltase (maltohexaose), EC 2.4.1.25
   Maltose + Maltohexaose <=> D-Glucose + Maltoheptaose  (cytosol)
   Genes: malQ [CAURI_RS09490]

L-leucine degradation I
1. 4-methyl-2-oxopentanoate:NAD+ oxidoreductase (CoA-mehtylpropanoylating), EC 1.2.1.25
   NAD + CoA + 4MOP => NADH + CO2 + Isovaleryl-CoA  (cytosol)

Lipid A-core biosynthesis (E. coli K-12)
1. heptosyltransferase I (LPS core synthesis), EC 2.4.-.-
   3 H+ + kdo2-lipid a + ADP-L-glycero-D-manno-heptose => ADP + heptosyl-kdo2-lipidA  (cytosol)
2. heptosyltransferase II (LPS core synthesis), EC 2.-.-.-
   ADP-L-glycero-D-manno-heptose + heptosyl-kdo2-lipidA => ADP + heptosyl-heptosyl-kdo2-lipidA  (cytosol)

Fatty acid synthesis
1. b-ketoacyl synthetase (n-C18:1)
   15 NADPH + Acetyl-CoA + 22 H+ + 8 Malonyl-CoA => 7 H2O + 15 NADP + 9 CoA + 8 CO2 + octadecenoate  (cytosol)
2. Fatty acid biosynthesis (n-C18:0)
   8 H2O + 16 NADP + 7 CO2 + 7 ACP + Octadecanoyl-ACP => 16 NADPH + 15 H+ + Acetoacetyl-ACP + 7 Malonyl-acyl-carrierprotein-  (cytosol)

Threonine and Lysine Metabolism
1. diaminopimelate dehydrogenase
   NADPH + NH3 + 2 H+ + tetrahydrodipicolinate => NADP + meso-2,6-Diaminopimelate  (cytosol)

Lipids
1. b-ketoacyl synthetase (n-C14:0)
   12 NADPH + Acetyl-CoA + 17 H+ + 6 Malonyl-CoA => 5 H2O + 12 NADP + 7 CoA + 6 CO2 + Myristic acid  (cytosol)

L-lysine biosynthesis I
1. L-Aspartate-4-semialdehyde hydro-lyase (adding pyruvate and cyclizing), EC 4.2.1.52
   Pyruvate + L-Aspartate4-semialdehyde => 2 H2O + H+ + Dihydrodipicolinate  (cytosol)

superpathway of (Kdo)2-lipid A biosynthesis
1. D-arabinose-5-phosphate aldose-ketose-isomerase, EC 5.3.1.13
   D-Ribulose5-phosphate => D-Arabinose5-phosphate  (cytosol)